allFastcore_output (diCenzo-GC/Tn-Core): Starch and sucrose metabolism
Organism: an organism or community that the file does not name
4 reactions and 4 genes.
The model file names no subsystems; reactions are grouped by the subsystem or pathway that their identifiers have in BiGG, VMH, KEGG or MetaCyc, so a group may be only a fragment of its pathway.

- Maltose <-> TRHL in the cytosol. Maltose alpha-D-glucosylmutase (EC 5.4.99.16), encoded by smb20099. PROTEIN_ASSOCIATION:smb20099;KEGG_RID:R01557;PROTEIN_CLASS:5.4.99.16
- ATP + Glucose-1-phosphate <-> PPi + ADPglucose in the cytosol. ATP:alpha-D-glucose-1-phosphate adenyltransferase (EC 2.7.7.27), encoded by smc03923. PROTEIN_ASSOCIATION:glgC;KEGG_RID:R00948;PROTEIN_CLASS:2.7.7.27
- H2O + Maltose -> 2 D-Glucose in the cytosol. alpha D Glucoside glucohydrolase maltose (EC 3.2.1.20), encoded by smc01532 or smc03064. PROTEIN_ASSOCIATION:(smc01532 or aglA);KEGG_RID:R00028;PROTEIN_CLASS:3.2.1.20
- H2O + Trehalose 6-phosphate -> H+ + Phosphate + TRHL in the cytosol. Trehalose-6-phosphate phosphohydrolase (EC 3.1.3.12), encoded by unknown gene. PROTEIN_ASSOCIATION:Unknown;PROTEIN_CLASS:3.1.3.12